One subsystem of iKS1119 (Aruldoss-Immanuel/Community_model), a genome-scale metabolic model of Bacteroides thetaiotaomicron VPI-5482: 3 reactions and 3 genes.
The model file names no subsystems; reactions are grouped by the subsystem or pathway that their identifiers have in BiGG, VMH, KEGG or MetaCyc, so a group may be only a fragment of its pathway.

- ATP + Thiamin => AMP + H+ + Thiamine diphosphate in the cytosol. Thiamin pyrophosphokinase (EC 2.7.6.2), encoded by BT_2397.
- 5-amino-1-(5-phospho-D-ribosyl)imidazole + 2 H+ <=> 4-Amino-5-hydroxymethyl-2-methylpyrimidine + Glycolaldehyde + Phosphate in the cytosol. 4-amino-5-hydroxymethyl-2-methylpyrimidine synthetase, encoded by BT_0650.
- H2O + Thiamin => 4-Methyl-5-(2-hydroxyethyl)-thiazole + 4-Amino-5-hydroxymethyl-2-methylpyrimidine + H+ in the cytosol. Thiaminase (EC 3.5.99.2), encoded by BT_3146. Closed in the default model.

Genes: BT_2397, BT_0650, BT_3146

Subsystem: Thiamine metabolism